One subsystem of AGORA2 Lachnospira nov ERR1022394, a genome-scale metabolic model of Lachnospira nov ERR1022394, version 2.01: 11 reactions and 13 genes.
Reactions are grouped by the subsystem they have in other AGORA2 strains.

1. 3-deoxy-D-arabino-heptulosonate 7-phosphate synthetase, EC 4.1.2.15
   D-Erythrose 4-phosphate + H2O + Phosphoenolpyruvate => 2-Dehydro-3-deoxy-D-arabino-heptonate 7-phosphate + phosphate  (cytoplasm)
   Genes: unknown gene and ERR1022394.contigs.RAST.CDS.2876 and unknown gene
   MetaNetX MNXR1486

2. 3-dehydroquinate synthase, EC 4.2.3.4
   2-Dehydro-3-deoxy-D-arabino-heptonate 7-phosphate => 3-Dehydroquinate + phosphate  (cytoplasm)
   Genes: ERR1022394.contigs.RAST.CDS.2919
   MetaNetX MNXR1594

3. 3-dehydroquinate dehydratase, irreversible, EC 4.2.1.10
   3-Dehydroquinate => 3-Dehydroshikimate + H2O  (cytoplasm)
   Genes: ERR1022394.contigs.RAST.CDS.2419
   MetaNetX MNXR55233

4. shikimate dehydrogenase, EC 1.1.1.25
   3-Dehydroshikimate + H+ + NADPH <=> NADP+ + Shikimate  (cytoplasm)
   Genes: ERR1022394.contigs.RAST.CDS.2421
   MetaNetX MNXR55917

5. shikimate kinase, EC 2.7.1.71
   ATP + Shikimate => ADP + H+ + Shikimate 5-phosphate  (cytoplasm)
   Genes: ERR1022394.contigs.RAST.CDS.2420 or ERR1022394.contigs.RAST.CDS.338
   MetaNetX MNXR4842

6. 3-phosphoshikimate 1-carboxyvinyltransferase, EC 2.5.1.19
   Phosphoenolpyruvate + Shikimate 5-phosphate <=> 5-O-(1-Carboxyvinyl)-3-phosphoshikimate + phosphate  (cytoplasm)
   Genes: ERR1022394.contigs.RAST.CDS.1258
   MetaNetX MNXR4464

7. chorismate synthase, EC 4.2.3.5
   5-O-(1-Carboxyvinyl)-3-phosphoshikimate => chorismate + phosphate  (cytoplasm)
   Genes: ERR1022394.contigs.RAST.CDS.2319
   MetaNetX MNXR1160

8. 4-hydroxy-2-oxopentanoate aldolase, EC 4.1.3.39
   4-Hydroxy-2-oxopentanoate => Acetaldehyde + Pyruvate  (cytoplasm)
   Genes: ERR1022394.contigs.RAST.CDS.2143 or ERR1022394.contigs.RAST.CDS.2653
   MetaNetX MNXR2997

9. L-arogenate:2-oxoglutarate aminotransferase, EC 2.6.1.57
   L-Arogenate + Oxaloacetate <=> L-aspartate + Prephenate  (cytoplasm)
   Genes: ERR1022394.contigs.RAST.CDS.427
   MetaNetX MNXR8691

10. prephenate dehydratase, EC 4.2.1.51
   H+ + Prephenate => CO2 + H2O + keto-phenylpyruvate  (cytoplasm)
   Genes: ERR1022394.contigs.RAST.CDS.1697
   MetaNetX MNXR4404

11. Phenylalanine Transaminase, EC 2.6.1.1, 2.6.1.42, 2.6.1.5, 2.6.1.57, 2.6.1.58, 2.6.1.9
   2-Oxoglutarate + L-phenylalanine <=> L-glutamate + keto-phenylpyruvate  (cytoplasm)
   Genes: ERR1022394.contigs.RAST.CDS.427 or (ERR1022394.contigs.RAST.CDS.426 and unknown gene)
   Rhea 25155; KEGG R00694; MetaNetX MNXR102631

Genes: ERR1022394.contigs.RAST.CDS.2319, ERR1022394.contigs.RAST.CDS.2876, ERR1022394.contigs.RAST.CDS.2919, ERR1022394.contigs.RAST.CDS.2419, ERR1022394.contigs.RAST.CDS.2143, ERR1022394.contigs.RAST.CDS.2653, ERR1022394.contigs.RAST.CDS.427, ERR1022394.contigs.RAST.CDS.426, ERR1022394.contigs.RAST.CDS.1697, ERR1022394.contigs.RAST.CDS.1258, ERR1022394.contigs.RAST.CDS.2421, ERR1022394.contigs.RAST.CDS.2420, ERR1022394.contigs.RAST.CDS.338

Subsystem: Phenylalanine metabolism